AGORA2 Staphylococcus aureus M1010: Cell wall biosynthesis
Organism: Staphylococcus aureus M1010
74 reactions and 32 genes.

1. CDP-glycerol polyglycerophosphate glycerophosphotransferase
   N-Acetyl-beta-D-mannosaminyl-1,4-N-acetyl-D- glucosaminyldiphosphoundecaprenol + 45 CDPglycerol <=> 45 CMP + 45 proton + Prenol-45n teichoic acid  (cytosol)
   Genes: U53_RS04650 and unknown gene

2. D-alanine-polyphosphoribitol ligase
   45 D-alanine + 45 ATP + Prenol-45n teichoic acid => 45 AMP + 45 Water + 45 Diphosphate + Prenol-45n teichoic acid-alanine substituted  (cytosol)
   Genes: U53_RS05935 and U53_RS05940 and U53_RS05945 and U53_RS05930

3. Teichoic acid D-alanine substituted export
   Peptidoglycan polymer (n-1 subunits) + Prenol-45n teichoic acid-alanine substituted <=> glycerol teichoic acid (n=45), linked, D-ala substituted + Undecaprenyl phosphate  (cytosol)
   Genes: (U53_RS04645 or U53_RS10965) and (U53_RS10970 or U53_RS04640)

4. UDP-N-acetylglucosamine:undecaprenylphosphate N-acetylglucosamine -1-phosphate transferase, EC 2.7.8.33
   UDP-N-acetyl-alpha-D-glucosamine(2-) + Undecaprenyl phosphate => UMP + Undecaprenyl diphospho N-acetyl-glucosamine  (cytosol)
   Genes: U53_RS05180

5. Minor teichoic acid synthesis (n=30)
   Water + 30 UDP-N-acetyl-D-galactosamine(2-) + 30 UDPglucose <=> minor teichoic acid (acetylgalactosamine glucose phosphate, n=30) + 30 UDP + 30 UMP  (cytosol)

6. teichuronic acid n=45 unlinked GalNAc-GlcA repeated
   45 UDP-N-acetyl-D-galactosamine(2-) + 45 UDP-D-glucuronate <=> 45 proton + teichuronic acid (GlcA + GalNac, 45 repeating unit) + 45 UDP + 45 UMP  (cytosol)
   Genes: unknown genes and U53_RS15615 and unknown gene

7. phospho-N-acetylmuramoyl-pentapeptide-transferase (gamma-glutamate), EC 2.7.8.13
   UDP-N-acetylmuramoyl-L-alanyl-gamma-D-glutamyl-L-lysyl-D-alanyl-D-alanine + Undecaprenyl phosphate => Undecaprenyl-diphospho-N-acetylmuramoyl-L-alanyl-gamma-D-glutamyl-L-lysyl-D-alanyl-D-alanine + UMP  (cytosol)
   Genes: U53_RS07435

8. UDP-N-acetylglucosamine-N-acetylmuramyl-(pentapeptide)pyrophosphoryl-undecaprenol N-acetylglucosamine transferase, EC 2.4.1.227
   Undecaprenyl-diphospho-N-acetylmuramoyl-L-alanyl-gamma-D-glutamyl-L-lysyl-D-alanyl-D-alanine + UDP-N-acetyl-alpha-D-glucosamine(2-) => proton + Undecaprenyl-diphospho-N-acetylmuramoyl-(N-acetylglucosamine)-L-alanyl-gamma-D-glutamyl-L-lysyl-D-alanyl-D-alanine + UDP  (cytosol)
   Genes: U53_RS08610

9. glutamine synthetase (uaaGgla), EC 6.3.1.2
   ATP + Ammonium + Undecaprenyl-diphospho-N-acetylmuramoyl-(N-acetylglucosamine)-L-alanyl-gamma-D-glutamyl-L-lysyl-D-alanyl-D-alanine => ADP + proton + hydrogenphosphate + Undecaprenyl-diphospho-N-acetylmuramoyl-(N-acetylglucosamine)-L-alanyl-D-isoglutaminyl-L-lysyl-D-alanyl-D-alanine  (cytosol)
   Genes: U53_RS08065

10. phospho-N-acetylmuramoyl-pentapeptide-transferase (meso-2,6-diaminopimelate), EC 2.7.8.13
   Undecaprenyl phosphate + UDP-N-acetylmuramoyl-L-alanyl-D-glutamyl-meso-2,6-diaminopimeloyl-D-alanyl-D-alanine => Undecaprenyl-diphospho-N-acetylmuramoyl-L-alanyl-D-glutamyl-meso-2,6-diaminopimeloyl-D-alanyl-D-alanine + UMP  (cytosol)
   Genes: U53_RS07435

11. UDP-N-acetylglucosamine-N-acetylmuramyl-(pentapeptide)pyrophosphoryl-undecaprenol N-acetylglucosamine transferase, EC 2.4.1.227
   UDP-N-acetyl-alpha-D-glucosamine(2-) + Undecaprenyl-diphospho-N-acetylmuramoyl-L-alanyl-D-glutamyl-meso-2,6-diaminopimeloyl-D-alanyl-D-alanine => proton + Undecaprenyl-diphospho-N-acetylmuramoyl-(N-acetylglucosamine)-L-ala-D-glu-meso-2,6-diaminopimeloyl-D-ala-D-ala + UDP  (cytosol)
   Genes: U53_RS08610

12. glutamine synthetase (uaagmda), EC 6.3.1.2
   ATP + Ammonium + Undecaprenyl-diphospho-N-acetylmuramoyl-(N-acetylglucosamine)-L-ala-D-glu-meso-2,6-diaminopimeloyl-D-ala-D-ala => ADP + proton + hydrogenphosphate + Undecaprenyl-diphospho-N-acetylmuramoyl-(N-acetylglucosamine)-L-alanyl-D-glutaminyl-meso-2,6-diaminopimeloyl-D-alanyl-D-alanine  (cytosol)
   Genes: U53_RS08065

13. Peptidoglycan subunit synthesis
   Peptidoglycan polymer (n-1 subunits) + proton + Undecaprenyl-diphospho-N-acetylmuramoyl-(N-acetylglucosamine)-L-ala-D-glu-meso-2,6-diaminopimeloyl-D-ala-D-ala => Peptidoglycan polymer (n subunits) + Carbon dioxide + Undecaprenyl diphosphate  (cytosol)
   Genes: U53_RS08760 or U53_RS10115

14. undecaprenyl-diphosphatase, EC 3.6.1.27
   Water + Undecaprenyl diphosphate => proton + hydrogenphosphate + Undecaprenyl phosphate  (cytosol)
   Genes: U53_RS04865

15. Teichoic acid glucose substituted export
   Peptidoglycan polymer (n-1 subunits) + Prenol-45n teichoic acid-glucose substituted <=> glycerol teichoic acid (n=45), linked, glucose substituted + Undecaprenyl phosphate  (cytosol)
   Genes: (U53_RS10965 or U53_RS04645) and (U53_RS04640 or U53_RS10970)

16. Teichoic acid unsubstituted export
   Peptidoglycan polymer (n-1 subunits) + Prenol-45n teichoic acid <=> glycerol teichoic acid (n=45), linked, unsubstituted + Undecaprenyl phosphate  (cytosol)
   Genes: (U53_RS04640 or U53_RS10970) and (U53_RS04645 or U53_RS10965)

17. Polyglycerol-phosphate alpha-glucosyltransferase
   Prenol-45n teichoic acid + 45 UDPglucose <=> 45 proton + Prenol-45n teichoic acid-glucose substituted + 45 UDP  (cytosol)
   Genes: U53_RS04290 or U53_RS17680 or U53_RS04285

18. glucosamine-1-phosphate N-acetyltransferase, EC 2.3.1.157
   Acetyl-CoA + D-Glucosamine 1-phosphate => N-Acetyl-D-glucosamine 1-phosphate + Coenzyme A + proton  (cytosol)
   Genes: 1158708.3.2646_5_4.peg

19. glutamine synthetase (uaaAgld), EC 6.3.1.2
   ATP + Ammonium + Undecaprenyl-diphospho-N-acetylmuramoyl-(N-acetylglucosamine)-L-alanyl-D-glutamyl-L-lysyl-D-alanyl-D-alanine => ADP + proton + hydrogenphosphate + Undecaprenyl-diphospho-N-acetylmuramoyl-(N-acetylglucosamine)-L-alanyl-D-glutaminyl-L-lysyl-D-alanyl-D-alanine  (cytosol)
   Genes: U53_RS08065

20. Hexadecanoyl(palmitoyl)-glycerol-3-phosphate O-acyltransferase
   Glycerol 3-phosphate + fa6coa,Iso-C16:0 CoA Isohexadecanoyl-CoA <=> 1-hexadecanoyl-sn-glycerol 3-phosphate + Coenzyme A  (cytosol)
   Genes: U53_RS08295 and U53_RS07665

21. isoheptadecanoyl-UDP-glucosyltransferase (monoglucosyl)
   1,2-Diisoheptadecanoyl-sn-glycerol + UDPglucose <=> proton + Monoglucosyl-1,2 diisoheptadecanoylglycerol + UDP  (cytosol)
   Genes: U53_RS06345

22. isoheptadecanoyl-UDP-glucosyltransferase (diglucosyl)
   Monoglucosyl-1,2 diisoheptadecanoylglycerol + UDPglucose <=> Diglucosyl-1,2 diisoheptadecanoylglycerol + proton + UDP  (cytosol)
   Genes: U53_RS06345

23. isoheptadecanoyl-lipoteichoic acid synthesis (n=24), linked, unsubstituted, EC 2.7.8.12
   24 CDPglycerol + Diglucosyl-1,2 diisoheptadecanoylglycerol <=> 24 CMP + 24 proton + Isoheptadecanoyllipoteichoic acid (n=24), linked, unsubstituted  (cytosol)

24. Isoheptadecanoyl-lipoteichoic acid synthesis n=24 linked glucose substituted
   Isoheptadecanoyllipoteichoic acid (n=24), linked, unsubstituted + 24 UDPglucose <=> 24 proton + Isoheptadecanoyllipoteichoic acid (n=24), linked, glucose substituted + 24 UDP  (cytosol)
   Genes: U53_RS04285 or U53_RS17680 or U53_RS04290

25. Isoheptadecanoyl-lipoteichoic acid synthesis n=24 unlinked D-alanine substituted
   24 D-alanine + 24 ATP + Isoheptadecanoyllipoteichoic acid (n=24), linked, unsubstituted => 24 AMP + 24 Water + Isoheptadecanoyllipoteichoic acid (n=24), linked, D-alanine substituted + 24 Diphosphate  (cytosol)
   Genes: U53_RS05945

26. isoheptadecanoyl-lipoteichoic acid synthesis (n=24), linked, N-acetylglucosamine substituted, EC 2.7.8.-
   Isoheptadecanoyllipoteichoic acid (n=24), linked, unsubstituted + 24 UDP-N-acetyl-alpha-D-glucosamine(2-) <=> 24 proton + Isoheptadecanoyllipoteichoic acid (n=24), linked, N-acetyl-D-glucosamine + 24 UDP  (cytosol)
   Genes: U53_RS05180

27. isopentadecanoyl-UDP-glucosyltransferase (monoglucosyl)
   1,2-Diisopentadecanoyl-sn-glycerol + UDPglucose <=> proton + Monoglucosyl-1,2 diisopentadecanoylglycerol + UDP  (cytosol)
   Genes: U53_RS06345

28. isopentadecanoyl-UDP-glucosyltransferase (diglucosyl)
   Monoglucosyl-1,2 diisopentadecanoylglycerol + UDPglucose <=> Diglucosyl-1,2 diisopentadecanoylglycerol + proton + UDP  (cytosol)
   Genes: U53_RS06345

29. isotetradecanoyl-UDP-glucosyltransferase (monoglucosyl)
   1,2-Diisotetradecanoyl-sn-glycerol + UDPglucose <=> proton + Monoglucosyl-1,2 diisotetradecanoylglycerol + UDP  (cytosol)
   Genes: U53_RS06345

30. isotetradecanoyl-UDP-glucosyltransferase (diglucosyl)
   Monoglucosyl-1,2 diisotetradecanoylglycerol + UDPglucose <=> Diglucosyl-1,2 diisotetradecanoylglycerol + proton + UDP  (cytosol)
   Genes: U53_RS06345

31. isohexadecanoyl-UDP-glucosyltransferase (monoglucosyl)
   1,2-Diisohexadecanoyl-sn-glycerol + UDPglucose <=> proton + Monoglucosyl-1,2 diisohexadecanoylglycerol + UDP  (cytosol)
   Genes: U53_RS06345

32. isohexadecanoyl-UDP-glucosyltransferase (diglucosyl)
   Monoglucosyl-1,2 diisohexadecanoylglycerol + UDPglucose <=> Diglucosyl-1,2 diisohexadecanoylglycerol + proton + UDP  (cytosol)
   Genes: U53_RS06345

33. Myristoyl-UDP-glucosyltransferase monoglucosyl
   1,2-Diacyl-sn-glycerol (ditetradecanoyl, n-C14:0) + UDPglucose <=> proton + Monoglucosyl-1,2 dimyristoylglycerol + UDP  (cytosol)
   Genes: U53_RS06345

34. Myristoyl-UDP-glucosyltransferase diglucosyl
   Monoglucosyl-1,2 dimyristoylglycerol + UDPglucose <=> Diglucosyl-1,2 dimyristoylglycerol + proton + UDP  (cytosol)
   Genes: U53_RS06345

35. phosphoglucosamine mutase, EC 5.4.2.10
   D-Glucosamine 1-phosphate <=> D-Glucosamine 6-phosphate  (cytosol)
   Genes: 1158708.3.1636_3.peg or 1158708.3.1961_3.peg

36. Palmitoyl-UDP-glucosyltransferase monoglucosyl
   1,2-Diacyl-sn-glycerol (dihexadecanoyl, n-C16:0) + UDPglucose <=> proton + Monoglucosyl-1,2 dipalmitoylglycerol + UDP  (cytosol)
   Genes: U53_RS06345

37. Palmitoyl-UDP-glucosyltransferase diglucosyl
   Monoglucosyl-1,2 dipalmitoylglycerol + UDPglucose <=> Diglucosyl-1,2 dipalmitoylglycerol + proton + UDP  (cytosol)
   Genes: U53_RS06345

38. Stearoyl-glycerol-3-phosphate O-acyltransferase
   Glycerol 3-phosphate + Stearoyl-CoA (n-C18:0CoA) => 1-octadecanoyl-sn-glycerol 3-phosphate + Coenzyme A  (cytosol)
   Genes: U53_RS07665 and U53_RS08295

39. Stearoyl-UDP-glucosyltransferase monoglucosyl
   1,2-Diacyl-sn-glycerol (dioctadecanoyl, n-C18:0) + UDPglucose => proton + Monoglucosyl-1,2 distearoylglycerol + UDP  (cytosol)
   Genes: U53_RS06345

40. Stearoyl-UDP-glucosyltransferase diglucosyl
   Monoglucosyl-1,2 distearoylglycerol + UDPglucose => Diglucosyl-1,2 distearoylglycerol + proton + UDP  (cytosol)
   Genes: U53_RS06345

41. stearoyl-lipoteichoic acid synthesis (n=24), linked, unsubstituted, EC 2.7.8.12
   24 CDPglycerol + Diglucosyl-1,2 distearoylglycerol <=> 24 CMP + 24 proton + Stearoyllipoteichoic acid (n=24), linked, unsubstituted  (cytosol)

42. Stearoyl-lipoteichoic acsd synthesis n=24 linked glucose substituted
   Stearoyllipoteichoic acid (n=24), linked, unsubstituted + 24 UDPglucose <=> 24 proton + Stearoyllipoteichoic acid (n=24), linked, glucose substituted + 24 UDP  (cytosol)
   Genes: U53_RS04290 or U53_RS17680 or U53_RS04285

43. Stearoyl-lipoteichoic acid synthesis n=24 unlinked D-alanine substituted
   24 D-alanine + 24 ATP + Stearoyllipoteichoic acid (n=24), linked, unsubstituted => 24 AMP + 24 Water + 24 Diphosphate + Stearoyllipoteichoic acid (n=24), linked, D-alanine substituted  (cytosol)
   Genes: U53_RS05945

44. stearoyl-lipoteichoic acid synthesis (n=24), linked, N-acetylglucosamine substituted, EC 2.7.8.-
   Stearoyllipoteichoic acid (n=24), linked, unsubstituted + 24 UDP-N-acetyl-alpha-D-glucosamine(2-) <=> 24 proton + Stearoyllipoteichoic acid (n=24), linked, N-acetyl-D-glucosamine + 24 UDP  (cytosol)
   Genes: U53_RS05180

45. Tetradecanoyl-CoA(myristoyl)-glycerol-3-phosphate O-acyltransferase
   Glycerol 3-phosphate + Tetradecanoyl-CoA (n-C14:0CoA) <=> 1-tetradecanoyl-sn-glycerol 3-phosphate + Coenzyme A  (cytosol)
   Genes: U53_RS07665 and U53_RS08295

46. anteisoheptadecanoyl-lipoteichoic acid synthesis (n=24), linked, unsubstituted, EC 2.7.8.12
   24 CDPglycerol + Diglucosyl-1,2 dianteisoheptadecanoylglycerol <=> Anteisoheptadecanoyllipoteichoic acid (n=24), linked, unsubstituted + 24 CMP + 24 proton  (cytosol)

47. Anteisoheptadecanoyl-lipoteichoic acid synthesis n=24 linked glucose substituted
   Anteisoheptadecanoyllipoteichoic acid (n=24), linked, unsubstituted + 24 UDPglucose <=> Anteisoheptadecanoyllipoteichoic acid (n=24), linked, glucose substituted + 24 proton + 24 UDP  (cytosol)
   Genes: U53_RS04290 or U53_RS17680 or U53_RS04285

48. Anteisoheptadecanoyl-lipoteichoic acid synthesis n=24 unlinked D-alanine substituted
   Anteisoheptadecanoyllipoteichoic acid (n=24), linked, unsubstituted + 24 D-alanine + 24 ATP => Anteisoheptadecanoyllipoteichoic acid (n=24), linked, D-alanine substituted + 24 AMP + 24 Water + 24 Diphosphate  (cytosol)
   Genes: U53_RS05945

49. anteisoheptadecanoyl-lipoteichoic acid synthesis (n=24), linked, N-acetylglucosamine substituted, EC 2.7.8.-
   Anteisoheptadecanoyllipoteichoic acid (n=24), linked, unsubstituted + 24 UDP-N-acetyl-alpha-D-glucosamine(2-) <=> Anteisoheptadecanoyllipoteichoic acid (n=24), linked, N-acetyl-D-glucosamine + 24 proton + 24 UDP  (cytosol)
   Genes: U53_RS05180

50. Myristoyl-lipoteichoic acid synthesis n=24 linked glucose substituted
   Myristoyllipoteichoic acid (n=24), linked, unsubstituted + 24 UDPglucose <=> 24 proton + Myristoyllipoteichoic acid (n=24), linked, glucose substituted + 24 UDP  (cytosol)
   Genes: U53_RS17680 or U53_RS04290 or U53_RS04285

51. Palmitoyl-lipoteichoic acid synthesis n=24 linked glucose substituted
   Palmitoyllipoteichoic acid (n=24), linked, unsubstituted + 24 UDPglucose <=> 24 proton + Palmitoyllipoteichoic acid (n=24), linked, glucose substituted + 24 UDP  (cytosol)
   Genes: U53_RS17680 or U53_RS04290 or U53_RS04285

52. Anteisopentadecanoyl-lipoteichoic acid synthesis n=24 linked glucose substituted
   Anteisopentadecanoyllipoteichoic acid (n=24), linked, unsubstituted + 24 UDPglucose <=> Anteisopentadecanoyllipoteichoic acid (n=24), linked, glucose substituted + 24 proton + 24 UDP  (cytosol)
   Genes: U53_RS04285 or U53_RS17680 or U53_RS04290

53. Isotetradecanoyl-lipoteichoic acid synthesis n=24 linked glucose substituted
   Isotetradecanoyllipoteichoic acid (n=24), linked, unsubstituted + 24 UDPglucose <=> 24 proton + Isotetradecanoyllipoteichoic acid (n=24), linked, glucose substituted + 24 UDP  (cytosol)
   Genes: U53_RS04285 or U53_RS17680 or U53_RS04290

54. Isopentadecanoyl-lipoteichoic acid synthesis n=24 linked glucose substituted
   Isopentadecanoyllipoteichoic acid (n=24), linked, unsubstituted + 24 UDPglucose <=> 24 proton + Isopentadecanoyllipoteichoic acid (n=24), linked, glucose substituted + 24 UDP  (cytosol)
   Genes: U53_RS04285 or U53_RS04290 or U53_RS17680

55. Isohexadecanoyl-lipoteichoic acid synthesis n=24 linked glucose substituted
   Isohexadecanoyllipoteichoic acid (n=24), linked, unsubstituted + 24 UDPglucose <=> 24 proton + Isohexadecanoyllipoteichoic acid (n=24), linked, glucose substituted + 24 UDP  (cytosol)
   Genes: U53_RS04290 or U53_RS17680 or U53_RS04285

56. Myristoyl-lipoteichoic acid synthesis n=24 unlinked D-alanine substituted
   24 D-alanine + 24 ATP + Myristoyllipoteichoic acid (n=24), linked, unsubstituted => 24 AMP + 24 Water + Myristoyllipoteichoic acid (n=24), linked, D-alanine substituted + 24 Diphosphate  (cytosol)
   Genes: U53_RS05945

57. Palmitoyl-lipoteichoic acid synthesis n=24 unlinked D-alanine substituted
   24 D-alanine + 24 ATP + Palmitoyllipoteichoic acid (n=24), linked, unsubstituted => 24 AMP + 24 Water + Palmitoyllipoteichoic acid (n=24), linked, D-alanine substituted + 24 Diphosphate  (cytosol)
   Genes: U53_RS05945

58. Anteisopentadecanoyl-lipoteichoic acid synthesis n=24 unlinked D-alanine substituted
   Anteisopentadecanoyllipoteichoic acid (n=24), linked, unsubstituted + 24 D-alanine + 24 ATP => Anteisopentadecanoyllipoteichoic acid (n=24), linked, D-alanine substituted + 24 AMP + 24 Water + 24 Diphosphate  (cytosol)
   Genes: U53_RS05945

59. Isotetradecanoyl-lipoteichoic acid synthesis n=24 unlinked D-alanine substituted
   24 D-alanine + 24 ATP + Isotetradecanoyllipoteichoic acid (n=24), linked, unsubstituted => 24 AMP + 24 Water + Isotetradecanoyllipoteichoic acid (n=24), linked, D-alanine substituted + 24 Diphosphate  (cytosol)
   Genes: U53_RS05945

60. Isopentadecanoyl-lipoteichoic acid synthesis n=24 unlinked D-alanine substituted
   24 D-alanine + 24 ATP + Isopentadecanoyllipoteichoic acid (n=24), linked, unsubstituted => 24 AMP + 24 Water + Isopentadecanoyllipoteichoic acid (n=24), linked, D-alanine substituted + 24 Diphosphate  (cytosol)
   Genes: U53_RS05945

61. Isohexadecanoyl-lipoteichoic acid synthesis n=24 unlinked D-alanine substituted
   24 D-alanine + 24 ATP + Isohexadecanoyllipoteichoic acid (n=24), linked, unsubstituted => 24 AMP + 24 Water + Isohexadecanoyllipoteichoic acid (n=24), linked, D-alanine substituted + 24 Diphosphate  (cytosol)
   Genes: U53_RS05945

62. myristoyl-lipoteichoic acid synthesis (n=24), linked, N-acetylglucosamine substituted, EC 2.7.8.-
   Myristoyllipoteichoic acid (n=24), linked, unsubstituted + 24 UDP-N-acetyl-alpha-D-glucosamine(2-) <=> 24 proton + Myristoyllipoteichoic acid (n=24), linked, N-acetyl-D-glucosamine + 24 UDP  (cytosol)
   Genes: U53_RS05180

63. palmitoyl-lipoteichoic acid synthesis (n=24), linked, N-acetylglucosamine substituted, EC 2.7.8.-
   Palmitoyllipoteichoic acid (n=24), linked, unsubstituted + 24 UDP-N-acetyl-alpha-D-glucosamine(2-) <=> 24 proton + Palmitoyllipoteichoic acid (n=24), linked, N-acetyl-D-glucosamine + 24 UDP  (cytosol)
   Genes: U53_RS05180

64. anteisopentadecanoyl-lipoteichoic acid synthesis (n=24), linked, N-acetylglucosamine substituted, EC 2.7.8.-
   Anteisopentadecanoyllipoteichoic acid (n=24), linked, unsubstituted + 24 UDP-N-acetyl-alpha-D-glucosamine(2-) <=> Anteisopentadecanoyllipoteichoic acid (n=24), linked, N-acetyl-D-glucosamine + 24 proton + 24 UDP  (cytosol)
   Genes: U53_RS05180

65. isotetradecanoyl-lipoteichoic acid synthesis (n=24), linked, N-acetylglucosamine substituted, EC 2.7.8.-
   Isotetradecanoyllipoteichoic acid (n=24), linked, unsubstituted + 24 UDP-N-acetyl-alpha-D-glucosamine(2-) <=> 24 proton + Isotetradecanoyllipoteichoic acid (n=24), linked, N-acetyl-D-glucosamine + 24 UDP  (cytosol)
   Genes: U53_RS05180

66. isopentadecanoyl-lipoteichoic acid synthesis (n=24), linked, N-acetylglucosamine substituted, EC 2.7.8.-
   Isopentadecanoyllipoteichoic acid (n=24), linked, unsubstituted + 24 UDP-N-acetyl-alpha-D-glucosamine(2-) <=> 24 proton + Isopentadecanoyllipoteichoic acid (n=24), linked, N-acetyl-D-glucosamine + 24 UDP  (cytosol)
   Genes: U53_RS05180

67. isohexadecanoyl-lipoteichoic acid synthesis (n=24), linked, N-acetylglucosamine substituted, EC 2.7.8.-
   Isohexadecanoyllipoteichoic acid (n=24), linked, unsubstituted + 24 UDP-N-acetyl-alpha-D-glucosamine(2-) <=> 24 proton + Isohexadecanoyllipoteichoic acid (n=24), linked, N-acetyl-D-glucosamine + 24 UDP  (cytosol)
   Genes: U53_RS05180

68. UDP-N-acetylenolpyruvoylglucosamine reductase, EC 1.1.1.158
   proton + Nicotinamide adenine dinucleotide phosphate - reduced + UDP-N-acetyl-3-O-(1-carboxyvinyl)-D-glucosamine => Nicotinamide adenine dinucleotide phosphate + UDP-N-acetylmuramate  (cytosol)
   Genes: U53_RS05135

69. UDP-N-acetylmuramoyl-L-alanine synthetase, EC 6.3.2.8
   L-alanine + ATP + UDP-N-acetylmuramate => ADP + proton + hydrogenphosphate + UDP-N-acetylmuramoyl-L-alanine  (cytosol)
   Genes: U53_RS10165

70. UDP-N-acetylmuramoyl-L-alanyl-D-glutamate synthetase, EC 6.3.2.9
   ATP + D-Glutamate + UDP-N-acetylmuramoyl-L-alanine => ADP + proton + hydrogenphosphate + UDP-N-acetylmuramoyl-L-alanyl-D-glutamate  (cytosol)
   Genes: U53_RS07440

71. UDP-N-acetylmuramoyl-L-alanyl-D-glutamyl-meso-2,6-diaminopimelate synthetase, EC 6.3.2.13
   meso-2,6-Diaminoheptanedioate + ATP + UDP-N-acetylmuramoyl-L-alanyl-D-glutamate => ADP + proton + hydrogenphosphate + UDP-N-acetylmuramoyl-L-alanyl-D-gamma-glutamyl-meso-2,6-diaminopimelate  (cytosol)

72. UDP-N-acetylmuramoyl-L-alanyl-D-glutamyl-meso-2,6-diaminopimeloyl-D-alanyl-D-alanine synthetase, EC 6.3.2.15
   D-Alanyl-D-alanine + ATP + UDP-N-acetylmuramoyl-L-alanyl-D-gamma-glutamyl-meso-2,6-diaminopimelate => ADP + proton + hydrogenphosphate + UDP-N-acetylmuramoyl-L-alanyl-D-glutamyl-meso-2,6-diaminopimeloyl-D-alanyl-D-alanine  (cytosol)

73. Undecaprenyl diphosphate synthase, EC 2.5.1.31
   Farnesyl diphosphate + 8 Isopentenyl diphosphate => 8 Diphosphate + Undecaprenyl diphosphate  (cytosol)
   Genes: U53_RS07825

74. URFGTT, EC 2.1.1.-
   2-Octaprenyl-6-methoxy-1,4-benzoquinone + S-Adenosyl-L-methionine => 2-Octaprenyl-3-methyl-6-methoxy-1,4-benzoquinone + S-Adenosyl-L-homocysteine + proton  (cytosol)
   Genes: 1158708.3.2439_13.peg or 1158708.3.969_13.peg

Genes: U53_RS05180, U53_RS05935, U53_RS05940, U53_RS05945, U53_RS05930, U53_RS04650, 1158708.3.2646_5_4.peg, U53_RS08065, U53_RS08295, U53_RS07665, U53_RS06345, U53_RS07435, U53_RS08760, U53_RS10115, 1158708.3.1636_3.peg, 1158708.3.1961_3.peg, U53_RS04290, U53_RS17680, U53_RS04285, U53_RS04645, U53_RS10965, U53_RS10970, U53_RS04640, U53_RS15615, U53_RS08610, U53_RS07440, U53_RS10165, U53_RS05135, U53_RS04865, U53_RS07825, 1158708.3.2439_13.peg, 1158708.3.969_13.peg